One subsystem of EMBL GEMs Corynebacterium ammoniagenes DSM 20306 DSM 20306 9 6, a genome-scale metabolic model of Corynebacterium ammoniagenes DSM 20306 DSM 20306 9 6: 10 reactions and 9 genes.
The model file names no subsystems; reactions are grouped by the subsystem or pathway that their identifiers have in BiGG, VMH, KEGG or MetaCyc, so a group may be only a fragment of its pathway.

reaction | equation | compartment | EC | gene rule | PMID
2-dehydro-3-deoxy-phosphogluconate aldolase | 2-Dehydro-3-deoxy-D-gluconate 6-phosphate -> Glyceraldehyde 3-phosphate + Pyruvate | cytosol | 4.1.2.55 | WP_003849453.1 | -
Transaldolase | Glyceraldehyde 3-phosphate + Sedoheptulose 7-phosphate <-> D-Erythrose 4-phosphate + D-Fructose 6-phosphate | cytosol | 2.2.1.2 | WP_003845897.1 | -
Sedoheptulose 1,7-bisphosphate D-glyceraldehyde-3-phosphate-lyase | Sedoheptulose 1,7-bisphosphate <-> Dihydroxyacetone phosphate + D-Erythrose 4-phosphate | cytosol | 4.1.2.13 | WP_075761569.1 | -
Transketolase | D-Erythrose 4-phosphate + D-Xylulose 5-phosphate <-> D-Fructose 6-phosphate + Glyceraldehyde 3-phosphate | cytosol | 2.2.1.1 | WP_040354598.1 | -
Transketolase | Alpha-D-Ribose 5-phosphate + D-Xylulose 5-phosphate <-> Glyceraldehyde 3-phosphate + Sedoheptulose 7-phosphate | cytosol | 2.2.1.1 | WP_040354598.1 | -
Glucose 6-phosphate dehydrogenase | D-Glucose 6-phosphate + NADP+ <-> 6-phospho-D-glucono-1,5-lactone + H+ + NADPH | cytosol | 1.1.1.49 | WP_040354601.1 | -
6-phosphogluconolactonase | 6-phospho-D-glucono-1,5-lactone + H2O -> 6-Phospho-D-gluconate + H+ | cytosol | 3.1.1.31 | WP_003845902.1 | -
Phosphogluconate dehydrogenase | 6-Phospho-D-gluconate + NADP+ -> CO2 + NADPH + D-Ribulose 5-phosphate | cytosol | 1.1.1.44 | WP_003845766.1 | -
Ribulose 5-phosphate 3-epimerase | D-Ribulose 5-phosphate <-> D-Xylulose 5-phosphate | cytosol | 5.1.3.1 | WP_040354611.1 | -
Ribose-5-phosphate isomerase | Alpha-D-Ribose 5-phosphate <-> D-Ribulose 5-phosphate | cytosol | 5.3.1.6 | WP_040355444.1 | -

Subsystem: Pentose phosphate pathway